One subsystem of AGORA2 Enterococcus faecium PC4 1, a genome-scale metabolic model of Enterococcus faecium PC4 1, version 2.01: 13 reactions and 15 genes.

- ATP + NAD+ => ADP + H+ + NADP+ in the cytosol. NAD Kinase (EC 2.7.1.23), encoded by WP_002309983.1 or CUO_RS13950.
- dTTP + NAD+ => dTDP + H+ + NADP+ in the cytosol. NAD kinase (dTTP) (EC 2.7.1.23), encoded by WP_002309983.1 or CUO_RS13950.
- ATP + H+ + NMN => NAD+ + Diphosphate in the cytosol. nicotinamide-nucleotide adenylyltransferase (EC 2.7.7.1, 2.7.7.18), encoded by CUO_RS12030.
- ADP + H+ + NMN => ATP + N-Ribosylnicotinamide in the cytosol. NMN phosphatase (EC 3.1.3.2), encoded by CUO_RS07400.
- phosphate + N-Ribosylnicotinamide <=> H+ + Nicotinamide + alpha-D-Ribose 1-phosphate in the cytosol. Purine-Nucleoside Phosphorylase (EC 2.4.2.-, 2.4.2.1), encoded by (CUO_RS15445 or CUO_RS15450) or (WP_002309845.1 or WP_002291120.1).
- H2O + Nicotinamide => Nicotinate + Ammonium in the cytosol. nicotinamidase (EC 3.5.1.19), encoded by CUO_RS08165.
- H+ + Nicotinate + 5-Phospho-alpha-D-ribose 1-diphosphate => Nicotinate D-ribonucleotide + Diphosphate in the cytosol. NAPRTase (EC 2.4.2.11), encoded by CUO_RS11025 or WP_002314112.1.
- ATP + H+ + Nicotinate D-ribonucleotide => Deamino-NAD+ + Diphosphate in the cytosol. Nicotinate-Nucleotide Adenylyltransferase (EC 2.7.7.1, 2.7.7.18), encoded by 791161.5.1717.peg.
- ATP + Deamino-NAD+ + Ammonium => AMP + H+ + NAD+ + Diphosphate in the cytosol. NAD synthase (nh3) (EC 6.3.1.5, 6.3.5.1), encoded by 791161.5.1503.peg.
- ATP + Deamino-NAD+ + L-glutamine + H2O => AMP + L-glutamate + H+ + NAD+ + Diphosphate in the cytosol. NAD Synthase (Glutamine-Hydrolysing) (EC 6.3.5.1), encoded by WP_002309490.1.
- 5,6-Dimethylbenzimidazole + Nicotinate D-ribonucleotide => N1-(5-Phospho-alpha-D-ribosyl)-5,6-dimethylbenzimidazole + H+ + Nicotinate in the cytosol. Nicotinate-nucleotide dimethylbenzimidazole phosphoribosyltransferase (EC 2.4.2.21), no gene assigned.
- H+ + Nicotinate + alpha-D-Ribose 1-phosphate <=> Nicotinate D-ribonucleoside + phosphate in the cytosol. nucleotide phosphatase (EC 2.4.2.1), encoded by (CUO_RS15445 or CUO_RS15450) or (WP_002309845.1 or WP_002291120.1).
- Hydrogen peroxide + H+ + NADH => 2 H2O + NAD+ in the cytosol. NADH peroxidase, encoded by CUO_RS16535 or CUO_RS16535.

Genes: WP_002309983.1, CUO_RS13950, 791161.5.1503.peg, WP_002309490.1, CUO_RS11025, WP_002314112.1, CUO_RS12030, CUO_RS07400, CUO_RS08165, 791161.5.1717.peg, CUO_RS15445, CUO_RS15450, WP_002309845.1, WP_002291120.1, CUO_RS16535

Subsystem: NAD metabolism